Pathway: Metabolic pathways - Synechococcus sp. CB0101 (part 1 of 6)
KEGG pathway sync01100
Organism: Synechococcus sp. CB0101 (Prokaryotes > Bacteria > Cyanobacteriota > Synechococcus)
Genes are placed on KEGG's reference pathway by orthology. The organism may not use every step.
Class: Pathway map

Fatty acid biosynthesis, elongation (module M00083, complete in this genome)
1. Acetyl-[acyl-carrier protein] + Malonyl-[acyl-carrier protein] <=> Acetoacetyl-[acp]. Acetyl-[acyl-carrier protein] + Malonyl-[acyl-carrier protein] <=> Acetoacetyl-[acp] + CO2 + Acyl-carrier protein (R04355, EC 2.3.1.179). Catalysed by 3-oxoacyl-[acyl-carrier-protein] synthase II: fabF (CB0101_09215).
2. Acetoacetyl-[acp] <=> (3R)-3-Hydroxybutanoyl-[acyl-carrier protein]. (3R)-3-Hydroxybutanoyl-[acyl-carrier protein] + NADP+ <=> Acetoacetyl-[acp] + NADPH + H+ (R04533, EC 1.1.1.100). Catalysed by 3-oxoacyl-[acyl-carrier protein] reductase: fabG (CB0101_13265).
3. (3R)-3-Hydroxybutanoyl-[acyl-carrier protein] <=> But-2-enoyl-[acyl-carrier protein]. (3R)-3-Hydroxybutanoyl-[acyl-carrier protein] <=> But-2-enoyl-[acyl-carrier protein] + H2O (R04428, EC 4.2.1.59). Catalysed by 3-hydroxyacyl-[acyl-carrier-protein] dehydratase: fabZ (CB0101_06490).
4. But-2-enoyl-[acyl-carrier protein] <=> Butyryl-[acp]. Butyryl-[acp] + NAD+ <=> But-2-enoyl-[acyl-carrier protein] + NADH + H+ (R04429, EC 1.3.1.9). Catalysed by enoyl-[acyl-carrier protein] reductase I: fabI (CB0101_09580). Alternatively: Butyryl-[acp] + NADP+ <=> But-2-enoyl-[acyl-carrier protein] + NADPH + H+ (R04430, EC 1.3.1.10). Catalysed by enoyl-[acyl-carrier protein] reductase I: fabI.
5. Butyryl-[acp] + Malonyl-[acyl-carrier protein] <=> 3-Oxohexanoyl-[acp]. Butyryl-[acp] + Malonyl-[acyl-carrier protein] <=> 3-Oxohexanoyl-[acp] + CO2 + Acyl-carrier protein (R04952, EC 2.3.1.179). Catalysed by 3-oxoacyl-[acyl-carrier-protein] synthase II: fabF.
6. 3-Oxohexanoyl-[acp] <=> (3R)-3-Hydroxyhexanoyl-[acyl-carrier protein]. (3R)-3-Hydroxyhexanoyl-[acyl-carrier protein] + NADP+ <=> 3-Oxohexanoyl-[acp] + NADPH + H+ (R04953, EC 1.1.1.100). Catalysed by 3-oxoacyl-[acyl-carrier protein] reductase: fabG.
7. (3R)-3-Hydroxyhexanoyl-[acyl-carrier protein] <=> trans-Hex-2-enoyl-[acp]. (3R)-3-Hydroxyhexanoyl-[acyl-carrier protein] <=> trans-Hex-2-enoyl-[acp] + H2O (R04954, EC 4.2.1.59). Catalysed by 3-hydroxyacyl-[acyl-carrier-protein] dehydratase: fabZ.
8. trans-Hex-2-enoyl-[acp] <=> Hexanoyl-[acp]. Hexanoyl-[acp] + NAD+ <=> trans-Hex-2-enoyl-[acp] + NADH + H+ (R04955, EC 1.3.1.9). Catalysed by enoyl-[acyl-carrier protein] reductase I: fabI. Alternatively: Hexanoyl-[acp] + NADP+ <=> trans-Hex-2-enoyl-[acp] + NADPH + H+ (R04956, EC 1.3.1.10). Catalysed by enoyl-[acyl-carrier protein] reductase I: fabI.
9. Hexanoyl-[acp] + Malonyl-[acyl-carrier protein] <=> 3-Oxooctanoyl-[acp]. Hexanoyl-[acp] + Malonyl-[acyl-carrier protein] <=> 3-Oxooctanoyl-[acp] + CO2 + Acyl-carrier protein (R04957, EC 2.3.1.179). Catalysed by 3-oxoacyl-[acyl-carrier-protein] synthase II: fabF.
10. 3-Oxooctanoyl-[acp] <=> (3R)-3-Hydroxyoctanoyl-[acyl-carrier protein]. (3R)-3-Hydroxyoctanoyl-[acyl-carrier protein] + NADP+ <=> 3-Oxooctanoyl-[acp] + NADPH + H+ (R04536, EC 1.1.1.100). Catalysed by 3-oxoacyl-[acyl-carrier protein] reductase: fabG.
11. (3R)-3-Hydroxyoctanoyl-[acyl-carrier protein] <=> trans-Oct-2-enoyl-[acp]. (3R)-3-Hydroxyoctanoyl-[acyl-carrier protein] <=> trans-Oct-2-enoyl-[acp] + H2O (R04537, EC 4.2.1.59). Catalysed by 3-hydroxyacyl-[acyl-carrier-protein] dehydratase: fabZ.
12. trans-Oct-2-enoyl-[acp] <=> Octanoyl-[acp]. Octanoyl-[acp] + NAD+ <=> trans-Oct-2-enoyl-[acp] + NADH + H+ (R04958, EC 1.3.1.9). Catalysed by enoyl-[acyl-carrier protein] reductase I: fabI. Alternatively: Octanoyl-[acp] + NADP+ <=> trans-Oct-2-enoyl-[acp] + NADPH + H+ (R04959, EC 1.3.1.10). Catalysed by enoyl-[acyl-carrier protein] reductase I: fabI.
13. Octanoyl-[acp] + Malonyl-[acyl-carrier protein] <=> 3-Oxodecanoyl-[acp]. Octanoyl-[acp] + Malonyl-[acyl-carrier protein] <=> 3-Oxodecanoyl-[acp] + CO2 + Acyl-carrier protein (R04960, EC 2.3.1.179). Catalysed by 3-oxoacyl-[acyl-carrier-protein] synthase II: fabF.
14. 3-Oxodecanoyl-[acp] <=> (3R)-3-Hydroxydecanoyl-[acyl-carrier protein]. (3R)-3-Hydroxydecanoyl-[acyl-carrier protein] + NADP+ <=> 3-Oxodecanoyl-[acp] + NADPH (R04534, EC 1.1.1.100). Catalysed by 3-oxoacyl-[acyl-carrier protein] reductase: fabG.
15. (3R)-3-Hydroxydecanoyl-[acyl-carrier protein] <=> trans-Dec-2-enoyl-[acp]. (3R)-3-Hydroxydecanoyl-[acyl-carrier protein] <=> trans-Dec-2-enoyl-[acp] + H2O (R04535, EC 4.2.1.59). Catalysed by 3-hydroxyacyl-[acyl-carrier-protein] dehydratase: fabZ.
16. trans-Dec-2-enoyl-[acp] <=> Decanoyl-[acp]. Decanoyl-[acp] + NAD+ <=> trans-Dec-2-enoyl-[acp] + NADH + H+ (R04961, EC 1.3.1.9). Catalysed by enoyl-[acyl-carrier protein] reductase I: fabI. Alternatively: Decanoyl-[acp] + NADP+ <=> trans-Dec-2-enoyl-[acp] + NADPH + H+ (R04962, EC 1.3.1.10). Catalysed by enoyl-[acyl-carrier protein] reductase I: fabI.
17. Decanoyl-[acp] + Malonyl-[acyl-carrier protein] <=> 3-Oxododecanoyl-[acp]. Decanoyl-[acp] + Malonyl-[acyl-carrier protein] <=> 3-Oxododecanoyl-[acp] + CO2 + Acyl-carrier protein (R04963, EC 2.3.1.179). Catalysed by 3-oxoacyl-[acyl-carrier-protein] synthase II: fabF.
18. 3-Oxododecanoyl-[acp] <=> (3R)-3-Hydroxydodecanoyl-[acyl-carrier protein]. (3R)-3-Hydroxydodecanoyl-[acyl-carrier protein] + NADP+ <=> 3-Oxododecanoyl-[acp] + NADPH + H+ (R04964, EC 1.1.1.100). Catalysed by 3-oxoacyl-[acyl-carrier protein] reductase: fabG.
19. (3R)-3-Hydroxydodecanoyl-[acyl-carrier protein] <=> trans-Dodec-2-enoyl-[acp]. (3R)-3-Hydroxydodecanoyl-[acyl-carrier protein] <=> trans-Dodec-2-enoyl-[acp] + H2O (R04965, EC 4.2.1.59). Catalysed by 3-hydroxyacyl-[acyl-carrier-protein] dehydratase: fabZ.
20. trans-Dodec-2-enoyl-[acp] <=> Dodecanoyl-[acyl-carrier protein]. Dodecanoyl-[acyl-carrier protein] + NAD+ <=> trans-Dodec-2-enoyl-[acp] + NADH + H+ (R04724, EC 1.3.1.9). Catalysed by enoyl-[acyl-carrier protein] reductase I: fabI. Alternatively: Dodecanoyl-[acyl-carrier protein] + NADP+ <=> trans-Dodec-2-enoyl-[acp] + NADPH + H+ (R04725, EC 1.3.1.10). Catalysed by enoyl-[acyl-carrier protein] reductase I: fabI.
21. Dodecanoyl-[acyl-carrier protein] + Malonyl-[acyl-carrier protein] <=> 3-Oxotetradecanoyl-[acp]. Dodecanoyl-[acyl-carrier protein] + Malonyl-[acyl-carrier protein] <=> 3-Oxotetradecanoyl-[acp] + CO2 + Acyl-carrier protein (R04726, EC 2.3.1.179). Catalysed by 3-oxoacyl-[acyl-carrier-protein] synthase II: fabF.
22. 3-Oxotetradecanoyl-[acp] <=> (3R)-3-Hydroxytetradecanoyl-[acyl-carrier protein]. (3R)-3-Hydroxytetradecanoyl-[acyl-carrier protein] + NADP+ <=> 3-Oxotetradecanoyl-[acp] + NADPH + H+ (R04566, EC 1.1.1.100). Catalysed by 3-oxoacyl-[acyl-carrier protein] reductase: fabG.
23. (3R)-3-Hydroxytetradecanoyl-[acyl-carrier protein] <=> trans-Tetradec-2-enoyl-[acp]. (3R)-3-Hydroxytetradecanoyl-[acyl-carrier protein] <=> trans-Tetradec-2-enoyl-[acp] + H2O (R04568, EC 4.2.1.59). Catalysed by 3-hydroxyacyl-[acyl-carrier-protein] dehydratase: fabZ.
24. trans-Tetradec-2-enoyl-[acp] <=> Tetradecanoyl-[acp]. Tetradecanoyl-[acp] + NAD+ <=> trans-Tetradec-2-enoyl-[acp] + NADH + H+ (R04966, EC 1.3.1.9). Catalysed by enoyl-[acyl-carrier protein] reductase I: fabI. Alternatively: Tetradecanoyl-[acp] + NADP+ <=> trans-Tetradec-2-enoyl-[acp] + NADPH + H+ (R04967, EC 1.3.1.10). Catalysed by enoyl-[acyl-carrier protein] reductase I: fabI.
25. Tetradecanoyl-[acp] + Malonyl-[acyl-carrier protein] <=> 3-Oxohexadecanoyl-[acp]. Tetradecanoyl-[acp] + Malonyl-[acyl-carrier protein] <=> 3-Oxohexadecanoyl-[acp] + CO2 + Acyl-carrier protein (R04968, EC 2.3.1.179). Catalysed by 3-oxoacyl-[acyl-carrier-protein] synthase II: fabF.
26. 3-Oxohexadecanoyl-[acp] <=> (3R)-3-Hydroxypalmitoyl-[acyl-carrier protein]. (3R)-3-Hydroxypalmitoyl-[acyl-carrier protein] + NADP+ <=> 3-Oxohexadecanoyl-[acp] + NADPH + H+ (R04543, EC 1.1.1.100). Catalysed by 3-oxoacyl-[acyl-carrier protein] reductase: fabG.
27. (3R)-3-Hydroxypalmitoyl-[acyl-carrier protein] <=> trans-Hexadec-2-enoyl-[acp]. (3R)-3-Hydroxypalmitoyl-[acyl-carrier protein] <=> trans-Hexadec-2-enoyl-[acp] + H2O (R04544, EC 4.2.1.59). Catalysed by 3-hydroxyacyl-[acyl-carrier-protein] dehydratase: fabZ.
28. trans-Hexadec-2-enoyl-[acp] <=> Hexadecanoyl-[acp]. Hexadecanoyl-[acp] + NAD+ <=> trans-Hexadec-2-enoyl-[acp] + NADH + H+ (R04969, EC 1.3.1.9). Catalysed by enoyl-[acyl-carrier protein] reductase I: fabI. Alternatively: Hexadecanoyl-[acp] + NADP+ <=> trans-Hexadec-2-enoyl-[acp] + NADPH + H+ (R04970, EC 1.3.1.10). Catalysed by enoyl-[acyl-carrier protein] reductase I: fabI.

Reductive pentose phosphate cycle (Calvin cycle) (module M00165, complete in this genome)
1. CO2 + D-Ribulose 1,5-bisphosphate <=> 3-Phospho-D-glycerate. D-Ribulose 1,5-bisphosphate + CO2 + H2O <=> 2 3-Phospho-D-glycerate (R00024, EC 4.1.1.39). Catalysed by ribulose-bisphosphate carboxylase large chain: CB0101_04845; ribulose-bisphosphate carboxylase small chain: CB0101_04850.
2. 3-Phospho-D-glycerate <=> 3-Phospho-D-glyceroyl phosphate. ATP + 3-Phospho-D-glycerate <=> ADP + 3-Phospho-D-glyceroyl phosphate (R01512, EC 2.7.2.3). Catalysed by phosphoglycerate kinase: CB0101_15065.
3. 3-Phospho-D-glyceroyl phosphate <=> D-Glyceraldehyde 3-phosphate. D-Glyceraldehyde 3-phosphate + Orthophosphate + NAD+ <=> 3-Phospho-D-glyceroyl phosphate + NADH + H+ (R01061, EC 1.2.1.12, 1.2.1.59). Catalysed by glyceraldehyde 3-phosphate dehydrogenase (phosphorylating): gap (CB0101_12730); glyceraldehyde-3-phosphate dehydrogenase (NAD(P)+) (phosphorylating): gap (CB0101_08410). Alternatively: D-Glyceraldehyde 3-phosphate + Orthophosphate + NADP+ <=> 3-Phospho-D-glyceroyl phosphate + NADPH + H+ (R01063, EC 1.2.1.59). Catalysed by glyceraldehyde-3-phosphate dehydrogenase (NAD(P)+) (phosphorylating): gap.
4. D-Glyceraldehyde 3-phosphate <=> Glycerone phosphate (R01015, EC 5.3.1.1). Catalysed by triosephosphate isomerase (TIM): CB0101_01380.
5. D-Glyceraldehyde 3-phosphate + Glycerone phosphate <=> D-Fructose 1,6-bisphosphate. D-Fructose 1,6-bisphosphate <=> Glycerone phosphate + D-Glyceraldehyde 3-phosphate (R01068, EC 4.1.2.13). Catalysed by fructose-bisphosphate aldolase, class I: CB0101_02185; fructose-bisphosphate aldolase, class II: fba (CB0101_01765).
6. D-Fructose 1,6-bisphosphate <=> D-Fructose 6-phosphate. D-Fructose 1,6-bisphosphate + H2O <=> D-Fructose 6-phosphate + Orthophosphate (R00762, EC 3.1.3.11). Catalysed by fructose-1,6-bisphosphatase II / sedoheptulose-1,7-bisphosphatase: glpX (CB0101_03170).
7. D-Fructose 6-phosphate + D-Glyceraldehyde 3-phosphate <=> D-Erythrose 4-phosphate + D-Xylulose 5-phosphate (R01067, EC 2.2.1.1). Catalysed by transketolase: tkt (CB0101_09210).
8. D-Erythrose 4-phosphate + Glycerone phosphate <=> Sedoheptulose 1,7-bisphosphate. Sedoheptulose 1,7-bisphosphate <=> Glycerone phosphate + D-Erythrose 4-phosphate (R01829, EC 4.1.2.13). Catalysed by fructose-bisphosphate aldolase, class I: CB0101_02185; fructose-bisphosphate aldolase, class II: fba.
9. From the product of step 7: D-Erythrose 4-phosphate + D-Fructose 6-phosphate <=> Sedoheptulose 7-phosphate + D-Glyceraldehyde 3-phosphate. Sedoheptulose 7-phosphate + D-Glyceraldehyde 3-phosphate <=> D-Erythrose 4-phosphate + D-Fructose 6-phosphate (R08575, EC 2.2.1.2). Catalysed by transaldolase: CB0101_00895, CB0101_04175.
10. From the product of step 8: Sedoheptulose 1,7-bisphosphate <=> Sedoheptulose 7-phosphate. Sedoheptulose 1,7-bisphosphate + H2O <=> Sedoheptulose 7-phosphate + Orthophosphate (R01845, EC 3.1.3.11, 3.1.3.37). Catalysed by fructose-1,6-bisphosphatase II / sedoheptulose-1,7-bisphosphatase: glpX.
11. Sedoheptulose 7-phosphate + D-Glyceraldehyde 3-phosphate <=> D-Ribose 5-phosphate + D-Xylulose 5-phosphate (R01641, EC 2.2.1.1). Catalysed by transketolase: tkt.
12. D-Ribose 5-phosphate <=> D-Ribulose 5-phosphate (R01056, EC 5.3.1.6). Catalysed by ribose 5-phosphate isomerase A: rpiA (CB0101_07055).
13. From the product of step 11: D-Xylulose 5-phosphate <=> D-Ribulose 5-phosphate. D-Ribulose 5-phosphate <=> D-Xylulose 5-phosphate (R01529, EC 5.1.3.1). Catalysed by ribulose-phosphate 3-epimerase: CB0101_03175.
14. D-Ribulose 5-phosphate <=> D-Ribulose 1,5-bisphosphate. ATP + D-Ribulose 5-phosphate <=> ADP + D-Ribulose 1,5-bisphosphate (R01523, EC 2.7.1.19). Catalysed by phosphoribulokinase: CB0101_01795.

De novo purine biosynthesis, PRPP + glutamine => IMP (module M00048, complete in this genome)
1. 5-Phospho-alpha-D-ribose 1-diphosphate + L-Glutamine <=> 5-Phosphoribosylamine. 5-Phosphoribosylamine + Diphosphate + L-Glutamate <=> L-Glutamine + 5-Phospho-alpha-D-ribose 1-diphosphate + H2O (R01072, EC 2.4.2.14). Catalysed by amidophosphoribosyltransferase: CB0101_08630.
2. 5-Phosphoribosylamine <=> 5'-Phosphoribosylglycinamide. ATP + 5-Phosphoribosylamine + Glycine <=> ADP + Orthophosphate + 5'-Phosphoribosylglycinamide (R04144, EC 6.3.4.13). Catalysed by phosphoribosylamine---glycine ligase: purD (CB0101_06515).
3. 5'-Phosphoribosylglycinamide <=> 5'-Phosphoribosyl-N-formylglycinamide. 10-Formyltetrahydrofolate + 5'-Phosphoribosylglycinamide <=> Tetrahydrofolate + 5'-Phosphoribosyl-N-formylglycinamide (R04325, EC 2.1.2.2). Catalysed by phosphoribosylglycinamide formyltransferase 1: CB0101_02675. Alternatively: Formate + ATP + 5'-Phosphoribosylglycinamide <=> ADP + Orthophosphate + 5'-Phosphoribosyl-N-formylglycinamide (R06974, EC 6.3.1.21). Catalysed by phosphoribosylglycinamide formyltransferase 2: purT (CB0101_08165).
4. 5'-Phosphoribosyl-N-formylglycinamide <=> 2-(Formamido)-N1-(5'-phosphoribosyl)acetamidine. ATP + 5'-Phosphoribosyl-N-formylglycinamide + L-Glutamine + H2O <=> ADP + Orthophosphate + 2-(Formamido)-N1-(5'-phosphoribosyl)acetamidine + L-Glutamate (R04463, EC 6.3.5.3). Catalysed by phosphoribosylformylglycinamidine synthase subunit PurS: purS (CB0101_03095); phosphoribosylformylglycinamidine synthase subunit PurQ / glutaminase: purQ (CB0101_03090); phosphoribosylformylglycinamidine synthase subunit PurL: purL (CB0101_08625).
5. 2-(Formamido)-N1-(5'-phosphoribosyl)acetamidine <=> Aminoimidazole ribotide. ATP + 2-(Formamido)-N1-(5'-phosphoribosyl)acetamidine <=> ADP + Orthophosphate + Aminoimidazole ribotide (R04208, EC 6.3.3.1). Catalysed by phosphoribosylformylglycinamidine cyclo-ligase: CB0101_10415.
6. Aminoimidazole ribotide <=> 5-Carboxyamino-1-(5-phospho-D-ribosyl)imidazole. ATP + Aminoimidazole ribotide + HCO3- <=> ADP + Orthophosphate + 5-Carboxyamino-1-(5-phospho-D-ribosyl)imidazole (R07404, EC 6.3.4.18). Catalysed by 5-(carboxyamino)imidazole ribonucleotide synthase: CB0101_02235.
7. 5-Carboxyamino-1-(5-phospho-D-ribosyl)imidazole <=> 1-(5-Phospho-D-ribosyl)-5-amino-4-imidazolecarboxylate (R07405, EC 5.4.99.18). Catalysed by 5-(carboxyamino)imidazole ribonucleotide mutase: purE (CB0101_14835).
8. 1-(5-Phospho-D-ribosyl)-5-amino-4-imidazolecarboxylate <=> 1-(5'-Phosphoribosyl)-5-amino-4-(N-succinocarboxamide)-imidazole. ATP + 1-(5-Phospho-D-ribosyl)-5-amino-4-imidazolecarboxylate + L-Aspartate <=> ADP + Orthophosphate + 1-(5'-Phosphoribosyl)-5-amino-4-(N-succinocarboxamide)-imidazole (R04591, EC 6.3.2.6). Catalysed by phosphoribosylaminoimidazole-succinocarboxamide synthase: CB0101_06505.
9. 1-(5'-Phosphoribosyl)-5-amino-4-(N-succinocarboxamide)-imidazole <=> 1-(5'-Phosphoribosyl)-5-amino-4-imidazolecarboxamide. 1-(5'-Phosphoribosyl)-5-amino-4-(N-succinocarboxamide)-imidazole <=> Fumarate + 1-(5'-Phosphoribosyl)-5-amino-4-imidazolecarboxamide (R04559, EC 4.3.2.2). Catalysed by adenylosuccinate lyase: CB0101_06930.
10. 1-(5'-Phosphoribosyl)-5-amino-4-imidazolecarboxamide <=> 1-(5'-Phosphoribosyl)-5-formamido-4-imidazolecarboxamide. 10-Formyltetrahydrofolate + 1-(5'-Phosphoribosyl)-5-amino-4-imidazolecarboxamide <=> Tetrahydrofolate + 1-(5'-Phosphoribosyl)-5-formamido-4-imidazolecarboxamide (R04560, EC 2.1.2.3). Catalysed by phosphoribosylaminoimidazolecarboxamide formyltransferase / IMP cyclohydrolase: purH (CB0101_09695).
11. 1-(5'-Phosphoribosyl)-5-formamido-4-imidazolecarboxamide <=> IMP. IMP + H2O <=> 1-(5'-Phosphoribosyl)-5-formamido-4-imidazolecarboxamide (R01127, EC 3.5.4.10). Catalysed by phosphoribosylaminoimidazolecarboxamide formyltransferase / IMP cyclohydrolase: purH.

Pentose phosphate pathway (Pentose phosphate cycle) (module M00004, complete in this genome)
1. beta-D-Glucose 6-phosphate <=> D-Glucono-1,5-lactone 6-phosphate. beta-D-Glucose 6-phosphate + NADP+ <=> D-Glucono-1,5-lactone 6-phosphate + NADPH + H+ (R02736, EC 1.1.1.363, 1.1.1.49). Catalysed by glucose-6-phosphate 1-dehydrogenase: CB0101_12865. Alternatively: beta-D-Glucose 6-phosphate + NAD+ <=> D-Glucono-1,5-lactone 6-phosphate + NADH + H+ (R10907, EC 1.1.1.363). Catalysed by glucose-6-phosphate 1-dehydrogenase: CB0101_12865.
2. D-Glucono-1,5-lactone 6-phosphate <=> 6-Phospho-D-gluconate. D-Glucono-1,5-lactone 6-phosphate + H2O <=> 6-Phospho-D-gluconate (R02035, EC 3.1.1.31). Catalysed by 6-phosphogluconolactonase: pgl (CB0101_03150).
3. 6-Phospho-D-gluconate <=> D-Ribulose 5-phosphate. 6-Phospho-D-gluconate + NADP+ <=> D-Ribulose 5-phosphate + CO2 + NADPH + H+ (R01528, EC 1.1.1.44). Catalysed by 6-phosphogluconate dehydrogenase: gndA (CB0101_03155). Alternatively: 6-Phospho-D-gluconate + NAD+ <=> D-Ribulose 5-phosphate + CO2 + NADH + H+ (R10221, EC 1.1.1.343). Catalysed by 6-phosphogluconate dehydrogenase: gndA.
4. D-Ribulose 5-phosphate <=> D-Xylulose 5-phosphate. Reaction R01529 (CB0101_03175), as in step 13 of module M00165.
5. From the product of step 3: D-Ribulose 5-phosphate <=> D-Ribose 5-phosphate. Reaction R01056 (rpiA), as in step 12 of module M00165.
6. D-Ribose 5-phosphate + D-Xylulose 5-phosphate <=> Sedoheptulose 7-phosphate + D-Glyceraldehyde 3-phosphate. Reaction R01641 (tkt), as in step 11 of module M00165.
7. Sedoheptulose 7-phosphate + D-Glyceraldehyde 3-phosphate <=> D-Erythrose 4-phosphate + D-Fructose 6-phosphate. Reaction R08575 (CB0101_00895, CB0101_04175), as in step 9 of module M00165.
8. D-Erythrose 4-phosphate + D-Xylulose 5-phosphate <=> D-Fructose 6-phosphate + D-Glyceraldehyde 3-phosphate. Reaction R01067 (tkt), as in step 7 of module M00165.
9. D-Fructose 6-phosphate <=> alpha-D-Glucose 6-phosphate. alpha-D-Glucose 6-phosphate <=> D-Fructose 6-phosphate (R13199, EC 5.3.1.9). Catalysed by glucose-6-phosphate isomerase: CB0101_02700.
10. alpha-D-Glucose 6-phosphate <=> beta-D-Glucose 6-phosphate (R02739, EC 5.3.1.9). Catalysed by glucose-6-phosphate isomerase: CB0101_02700.

Valine/isoleucine biosynthesis, pyruvate => valine / 2-oxobutanoate => isoleucine (module M00019, complete in this genome)
1. Pyruvate <=> (S)-2-Acetolactate. (S)-2-Acetolactate + CO2 <=> 2 Pyruvate (R00226, EC 2.2.1.6). Catalysed by acetolactate synthase I/II/III large subunit: alsS (CB0101_00440); acetolactate synthase I/III small subunit: ilvN (CB0101_05855).
2. (S)-2-Acetolactate <=> 3-Hydroxy-3-methyl-2-oxobutanoic acid (R05071, EC 1.1.1.86). Catalysed by ketol-acid reductoisomerase: ilvC (CB0101_13720).
3. 3-Hydroxy-3-methyl-2-oxobutanoic acid => (R)-2,3-Dihydroxy-3-methylbutanoate. (R)-2,3-Dihydroxy-3-methylbutanoate + NADP+ <=> 3-Hydroxy-3-methyl-2-oxobutanoic acid + NADPH + H+ (R04440, EC 1.1.1.86). Catalysed by ketol-acid reductoisomerase: ilvC.
- Alternative to steps 2-3: (S)-2-Acetolactate => (R)-2,3-Dihydroxy-3-methylbutanoate. (R)-2,3-Dihydroxy-3-methylbutanoate + NADP+ <=> (S)-2-Acetolactate + NADPH + H+ (R04439, EC 1.1.1.86). Catalysed by ketol-acid reductoisomerase: ilvC.
4. (R)-2,3-Dihydroxy-3-methylbutanoate <=> 3-Methyl-2-oxobutanoic acid. (R)-2,3-Dihydroxy-3-methylbutanoate <=> 3-Methyl-2-oxobutanoic acid + H2O (R04441, EC 4.2.1.9). Catalysed by dihydroxy-acid dehydratase: ilvD (CB0101_03130).
5. 3-Methyl-2-oxobutanoic acid <=> L-Valine. L-Valine + 2-Oxoglutarate <=> 3-Methyl-2-oxobutanoic acid + L-Glutamate (R01214, EC 2.6.1.42). Catalysed by branched-chain amino acid aminotransferase: CB0101_02795.
6. New starting compound: 2-Oxobutanoate <=> (S)-2-Aceto-2-hydroxybutanoate. Pyruvate + 2-Oxobutanoate <=> (S)-2-Aceto-2-hydroxybutanoate + CO2 (R08648, EC 2.2.1.6). Catalysed by acetolactate synthase I/II/III large subunit: alsS; acetolactate synthase I/III small subunit: ilvN.
7. (S)-2-Aceto-2-hydroxybutanoate <=> (R)-3-Hydroxy-3-methyl-2-oxopentanoate (R05069, EC 1.1.1.86). Catalysed by ketol-acid reductoisomerase: ilvC.
8. (R)-3-Hydroxy-3-methyl-2-oxopentanoate => (R)-2,3-Dihydroxy-3-methylpentanoate. (R)-2,3-Dihydroxy-3-methylpentanoate + NADP+ <=> (R)-3-Hydroxy-3-methyl-2-oxopentanoate + NADPH + H+ (R05068, EC 1.1.1.86). Catalysed by ketol-acid reductoisomerase: ilvC.
9. (R)-2,3-Dihydroxy-3-methylpentanoate <=> (S)-3-Methyl-2-oxopentanoic acid. (R)-2,3-Dihydroxy-3-methylpentanoate <=> (S)-3-Methyl-2-oxopentanoic acid + H2O (R05070, EC 4.2.1.9). Catalysed by dihydroxy-acid dehydratase: ilvD.
10. (S)-3-Methyl-2-oxopentanoic acid <=> L-Isoleucine. L-Isoleucine + 2-Oxoglutarate <=> (S)-3-Methyl-2-oxopentanoic acid + L-Glutamate (R02199, EC 2.6.1.42). Catalysed by branched-chain amino acid aminotransferase: CB0101_02795.

Heme biosynthesis, plants and bacteria, glutamate => heme (module M00121, complete in this genome)
1. L-Glutamate <=> L-Glutamyl-tRNA(Glu). tRNA(Glu) + L-Glutamate + ATP <=> L-Glutamyl-tRNA(Glu) + Diphosphate + AMP (R05578, EC 6.1.1.17). Catalysed by glutamyl-tRNA synthetase: CB0101_05715, CB0101_11620.
2. L-Glutamyl-tRNA(Glu) <=> (S)-4-Amino-5-oxopentanoate. L-Glutamyl-tRNA(Glu) + NADPH + H+ <=> (S)-4-Amino-5-oxopentanoate + tRNA(Glu) + NADP+ (R04109, EC 1.2.1.70). Catalysed by glutamyl-tRNA reductase: CB0101_03165.
3. (S)-4-Amino-5-oxopentanoate <=> 5-Aminolevulinate. 5-Aminolevulinate <=> (S)-4-Amino-5-oxopentanoate (R02272, EC 5.4.3.8). Catalysed by glutamate-1-semialdehyde 2,1-aminomutase: hemL (CB0101_05590).
4. 5-Aminolevulinate <=> Porphobilinogen. 2 5-Aminolevulinate <=> Porphobilinogen + 2 H2O (R00036, EC 4.2.1.24). Catalysed by porphobilinogen synthase: hemB (CB0101_11650).
5. Porphobilinogen <=> Hydroxymethylbilane. 4 Porphobilinogen + H2O <=> Hydroxymethylbilane + 4 Ammonia (R00084, EC 2.5.1.61). Catalysed by hydroxymethylbilane synthase: hemC (CB0101_04025).
6. Hydroxymethylbilane <=> Uroporphyrinogen III. Hydroxymethylbilane <=> Uroporphyrinogen III + H2O (R03165, EC 4.2.1.75). Catalysed by uroporphyrinogen-III synthase: CB0101_10995.
7. Uroporphyrinogen III <=> Coproporphyrinogen III. Uroporphyrinogen III <=> Coproporphyrinogen III + 4 CO2 (R03197, EC 4.1.1.37). Catalysed by uroporphyrinogen decarboxylase: CB0101_03910.
8. Coproporphyrinogen III <=> Protoporphyrinogen IX. Coproporphyrinogen III + Oxygen <=> Protoporphyrinogen IX + 2 CO2 + 2 H2O (R03220, EC 1.3.3.3). Catalysed by coproporphyrinogen III oxidase: hemF (CB0101_10505). Alternatively: Coproporphyrinogen III + 2 S-Adenosyl-L-methionine <=> Protoporphyrinogen IX + 2 CO2 + 2 L-Methionine + 2 5'-Deoxyadenosine (R06895, EC 1.3.98.3). Catalysed by oxygen-independent coproporphyrinogen III oxidase: hemN (CB0101_00295).
9. Protoporphyrinogen IX <=> Protoporphyrin. Protoporphyrinogen IX + 3 Acceptor <=> Protoporphyrin + 3 Reduced acceptor (R12605, EC 1.3.99.-). Catalysed by protoporphyrinogen IX oxidase: hemJ (CB0101_02775).
10. Protoporphyrin <=> Heme. Protoporphyrin + Fe2+ <=> Heme + 2 H+ (R00310, EC 4.98.1.1). Catalysed by protoporphyrin/coproporphyrin ferrochelatase: CB0101_04210.

Lycopene biosynthesis, geranylgeranyl-PP => lycopene (module M00097, complete in this genome)
1. Geranylgeranyl diphosphate <=> Prephytoene diphosphate. 2 Geranylgeranyl diphosphate <=> Diphosphate + Prephytoene diphosphate (R02065, EC 2.5.1.32). Catalysed by 15-cis-phytoene synthase: CB0101_14675.
2. Prephytoene diphosphate <=> 15-cis-Phytoene. Prephytoene diphosphate <=> Diphosphate + 15-cis-Phytoene (R04218, EC 2.5.1.32). Catalysed by 15-cis-phytoene synthase: CB0101_14675.
3. 15-cis-Phytoene <=> 15,9'-dicis-Phytofluene. 15-cis-Phytoene + Plastoquinone <=> 15,9'-dicis-Phytofluene + Plastoquinol (R09653, EC 1.3.5.5). Catalysed by 15-cis-phytoene desaturase: pds (CB0101_14680).
4. 15,9'-dicis-Phytofluene <=> 9,15,9'-tricis-zeta-Carotene. 15,9'-dicis-Phytofluene + Plastoquinone <=> 9,15,9'-tricis-zeta-Carotene + Plastoquinol (R09654, EC 1.3.5.5). Catalysed by 15-cis-phytoene desaturase: pds.
5. 9,15,9'-tricis-zeta-Carotene <=> 9,9'-dicis-zeta-Carotene (R09655, EC 5.2.1.12). Catalysed by zeta-carotene isomerase: CB0101_14700.
6. 9,9'-dicis-zeta-Carotene <=> 7,9,9'-tricis-Neurosporene. 9,9'-dicis-zeta-Carotene + Quinone <=> 7,9,9'-tricis-Neurosporene + Hydroquinone (R09656, EC 1.3.5.6). Catalysed by zeta-carotene desaturase: zds (CB0101_10980).
7. 7,9,9'-tricis-Neurosporene <=> 7,9,7',9'-tetracis-Lycopene. 7,9,9'-tricis-Neurosporene + Quinone <=> 7,9,7',9'-tetracis-Lycopene + Hydroquinone (R09658, EC 1.3.5.6). Catalysed by zeta-carotene desaturase: zds.
8. 7,9,7',9'-tetracis-Lycopene <=> Lycopene (R07512, EC 5.2.1.13). Catalysed by prolycopene isomerase: crtH (CB0101_12360).
9. From the product of step 2: 15-cis-Phytoene <=> all-trans-Phytofluene. Reaction R09692. No gene is listed for this step.
10. all-trans-Phytofluene <=> all-trans-zeta-Carotene. all-trans-Phytofluene + Acceptor <=> all-trans-zeta-Carotene + Reduced acceptor (R04787, EC 1.3.5.5). Catalysed by 15-cis-phytoene desaturase: pds.
11. all-trans-zeta-Carotene <=> all-trans-Neurosporene. all-trans-zeta-Carotene + Reduced acceptor + Oxygen <=> all-trans-Neurosporene + 2 H2O + Acceptor (R04798, EC 1.3.5.6). Catalysed by zeta-carotene desaturase: zds.
12. all-trans-Neurosporene <=> Lycopene. all-trans-Neurosporene + Reduced acceptor + Oxygen <=> Lycopene + Acceptor + 2 H2O (R04800, EC 1.3.5.6). Catalysed by zeta-carotene desaturase: zds.

Pimeloyl-ACP biosynthesis, BioC-BioH pathway, malonyl-ACP => pimeloyl-ACP (module M00572, complete in this genome)
1. Malonyl-[acyl-carrier protein] <=> Malonyl-[acp] methyl ester. S-Adenosyl-L-methionine + Malonyl-[acyl-carrier protein] <=> S-Adenosyl-L-homocysteine + Malonyl-[acp] methyl ester (R09543, EC 2.1.1.197). Catalysed by malonyl-CoA O-methyltransferase: CB0101_06955.
2. Malonyl-[acp] methyl ester <=> 3-Ketoglutaryl-[acp] methyl ester. Malonyl-[acp] methyl ester + Malonyl-[acyl-carrier protein] <=> 3-Ketoglutaryl-[acp] methyl ester + CO2 + Acyl-carrier protein (R10115, EC 2.3.1.179). Catalysed by 3-oxoacyl-[acyl-carrier-protein] synthase II: fabF.
3. 3-Ketoglutaryl-[acp] methyl ester <=> 3-Hydroxyglutaryl-[acp] methyl ester. 3-Ketoglutaryl-[acp] methyl ester + NADPH + H+ <=> 3-Hydroxyglutaryl-[acp] methyl ester + NADP+ (R10116, EC 1.1.1.100). Catalysed by 3-oxoacyl-[acyl-carrier protein] reductase: fabG.
4. 3-Hydroxyglutaryl-[acp] methyl ester <=> Enoylglutaryl-[acp] methyl ester. 3-Hydroxyglutaryl-[acp] methyl ester <=> Enoylglutaryl-[acp] methyl ester + H2O (R10117, EC 4.2.1.59). Catalysed by 3-hydroxyacyl-[acyl-carrier-protein] dehydratase: fabZ.
5. Enoylglutaryl-[acp] methyl ester <=> Glutaryl-[acp] methyl ester. Enoylglutaryl-[acp] methyl ester + NADPH + H+ <=> Glutaryl-[acp] methyl ester + NADP+ (R10118, EC 1.3.1.10). Catalysed by enoyl-[acyl-carrier protein] reductase I: fabI.
6. Glutaryl-[acp] methyl ester <=> 3-Ketopimeloyl-[acp] methyl ester. Glutaryl-[acp] methyl ester + Malonyl-[acyl-carrier protein] <=> 3-Ketopimeloyl-[acp] methyl ester + CO2 + Acyl-carrier protein (R10119, EC 2.3.1.179). Catalysed by 3-oxoacyl-[acyl-carrier-protein] synthase II: fabF.
7. 3-Ketopimeloyl-[acp] methyl ester <=> 3-Hydroxypimeloyl-[acp] methyl ester. 3-Ketopimeloyl-[acp] methyl ester + NADPH + H+ <=> 3-Hydroxypimeloyl-[acp] methyl ester + NADP+ (R10120, EC 1.1.1.100). Catalysed by 3-oxoacyl-[acyl-carrier protein] reductase: fabG.
8. 3-Hydroxypimeloyl-[acp] methyl ester <=> Enoylpimeloyl-[acp] methyl ester. 3-Hydroxypimeloyl-[acp] methyl ester <=> Enoylpimeloyl-[acp] methyl ester + H2O (R10121, EC 4.2.1.59). Catalysed by 3-hydroxyacyl-[acyl-carrier-protein] dehydratase: fabZ.
9. Enoylpimeloyl-[acp] methyl ester <=> Pimeloyl-[acyl-carrier protein] methyl ester. Enoylpimeloyl-[acp] methyl ester + NADPH + H+ <=> Pimeloyl-[acyl-carrier protein] methyl ester + NADP+ (R10122, EC 1.3.1.10). Catalysed by enoyl-[acyl-carrier protein] reductase I: fabI.
10. Pimeloyl-[acyl-carrier protein] methyl ester <=> Pimeloyl-[acyl-carrier protein]. Pimeloyl-[acyl-carrier protein] methyl ester + H2O <=> Pimeloyl-[acyl-carrier protein] + Methanol (R09725, EC 3.1.1.85). Catalysed by pimeloyl-[acyl-carrier protein] methyl ester esterase: CB0101_06950.

Lysine biosynthesis, DAP aminotransferase pathway, aspartate => lysine (module M00527, complete in this genome)
1. L-Aspartate <=> 4-Phospho-L-aspartate. ATP + L-Aspartate <=> ADP + 4-Phospho-L-aspartate (R00480, EC 2.7.2.4). Catalysed by aspartate kinase: CB0101_08640.
2. 4-Phospho-L-aspartate <=> L-Aspartate 4-semialdehyde. L-Aspartate 4-semialdehyde + Orthophosphate + NADP+ <=> 4-Phospho-L-aspartate + NADPH + H+ (R02291, EC 1.2.1.11). Catalysed by aspartate-semialdehyde dehydrogenase: CB0101_08215.
3. L-Aspartate 4-semialdehyde <=> (2S,4S)-4-Hydroxy-2,3,4,5-tetrahydrodipicolinate. L-Aspartate 4-semialdehyde + Pyruvate <=> (2S,4S)-4-Hydroxy-2,3,4,5-tetrahydrodipicolinate + H2O (R10147, EC 4.3.3.7). Catalysed by 4-hydroxy-tetrahydrodipicolinate synthase: dapA (CB0101_08210).
4. (2S,4S)-4-Hydroxy-2,3,4,5-tetrahydrodipicolinate <=> 2,3,4,5-Tetrahydrodipicolinate. 2,3,4,5-Tetrahydrodipicolinate + NAD+ + H2O <=> (2S,4S)-4-Hydroxy-2,3,4,5-tetrahydrodipicolinate + NADH + H+ (R04198, EC 1.17.1.8). Catalysed by 4-hydroxy-tetrahydrodipicolinate reductase: CB0101_01415. Alternatively: 2,3,4,5-Tetrahydrodipicolinate + NADP+ + H2O <=> (2S,4S)-4-Hydroxy-2,3,4,5-tetrahydrodipicolinate + NADPH + H+ (R04199, EC 1.17.1.8). Catalysed by 4-hydroxy-tetrahydrodipicolinate reductase: CB0101_01415.
5. 2,3,4,5-Tetrahydrodipicolinate <=> LL-2,6-Diaminoheptanedioate. LL-2,6-Diaminoheptanedioate + 2-Oxoglutarate <=> 2,3,4,5-Tetrahydrodipicolinate + L-Glutamate + H2O (R07613, EC 2.6.1.83). Catalysed by LL-diaminopimelate aminotransferase: CB0101_10135.
6. LL-2,6-Diaminoheptanedioate <=> meso-2,6-Diaminoheptanedioate (R02735, EC 5.1.1.7). Catalysed by diaminopimelate epimerase: CB0101_02715.
7. meso-2,6-Diaminoheptanedioate <=> L-Lysine. meso-2,6-Diaminoheptanedioate <=> L-Lysine + CO2 (R00451, EC 4.1.1.20). Catalysed by diaminopimelate decarboxylase: lysA (CB0101_12670).

PreQ1 biosynthesis, GTP => 7-Aminomethyl-7-deazaguanine (module M00988, complete in this genome)
1. GTP <=> Formamidopyrimidine nucleoside triphosphate. GTP + H2O <=> Formamidopyrimidine nucleoside triphosphate (R00428, EC 3.5.4.16). Catalysed by GTP cyclohydrolase IA: CB0101_04570.
2. Formamidopyrimidine nucleoside triphosphate <=> 2,5-Diaminopyrimidine nucleoside triphosphate. Formamidopyrimidine nucleoside triphosphate + H2O <=> 2,5-Diaminopyrimidine nucleoside triphosphate + Formate (R05046, EC 3.5.4.16). Catalysed by GTP cyclohydrolase IA: CB0101_04570.
3. 2,5-Diaminopyrimidine nucleoside triphosphate <=> 2,5-Diamino-6-(5'-triphosphoryl-3',4'-trihydroxy-2'-oxopentyl)-amino-4-oxopyrimidine (R05048, EC 3.5.4.16). Catalysed by GTP cyclohydrolase IA: CB0101_04570.
4. 2,5-Diamino-6-(5'-triphosphoryl-3',4'-trihydroxy-2'-oxopentyl)-amino-4-oxopyrimidine <=> 7,8-Dihydroneopterin 3'-triphosphate. 7,8-Dihydroneopterin 3'-triphosphate + H2O <=> 2,5-Diamino-6-(5'-triphosphoryl-3',4'-trihydroxy-2'-oxopentyl)-amino-4-oxopyrimidine (R04639, EC 3.5.4.16). Catalysed by GTP cyclohydrolase IA: CB0101_04570.
